Pathway: Novobiocin biosynthesis - Actinobacillus pleuropneumoniae JL03 (serotype 3)
KEGG pathway apj00401
Organism: Actinobacillus pleuropneumoniae JL03 (serotype 3) (Prokaryotes > Bacteria > other Gammaproteobacteria > Actinobacillus)
Derived from the reference map by orthology, which does not show that the pathway is active here.
Class: Metabolism > Biosynthesis of other secondary metabolites

Reactions:
- L-Tyrosine <=> 3-(4-Hydroxyphenyl)pyruvate. L-Tyrosine + 2-Oxoglutarate <=> 3-(4-Hydroxyphenyl)pyruvate + L-Glutamate (R00734, EC 2.6.1.1, 2.6.1.9). Catalysed by aspartate aminotransferase: aspC (APJL_0652); histidinol-phosphate aminotransferase: hisC1 (APJL_0698), hisC2 (APJL_2071).
- Prephenate => 3-(4-Hydroxyphenyl)pyruvate. Prephenate + NAD+ <=> 3-(4-Hydroxyphenyl)pyruvate + CO2 + NADH + H+ (R01728, EC 1.3.1.12). Catalysed by chorismate mutase / prephenate dehydrogenase: tyrA (APJL_0185).
